Lactobacillus plantarum strain CIF17A5 (Tjmoutinho/Lactobacillus): Alanine, aspartate and glutamate metabolism
Organism: Lactiplantibacillus plantarum
14 reactions and 20 genes.
The model file names no subsystems; reactions are grouped by the subsystem or pathway that their identifiers have in BiGG, VMH, KEGG or MetaCyc, so a group may be only a fragment of its pathway.

reaction | equation | compartment | EC | gene rule | PMID
rxn00509_c: Succinate-semialdehyde:NADP+ oxidoreductase | H2O + NADP + 4-Oxobutanoate => NADPH + Succinate + 2 H+ | cytosol | 1.2.1.16, 1.2.1.79 | 1590_._343_._peg_._2055 | -
rxn00345_c: N-Acetyl-L-aspartate amidohydrolase | H2O + N-Acetyl-L-aspartate <=> Acetate + L-Aspartate | cytosol | 3.5.1.15 | 1590_._343_._peg_._1112 | -
rxn00416_c: L-aspartate:L-glutamine amido-ligase (AMP-forming) | H2O + ATP + L-Aspartate + L-Glutamine => PPi + AMP + L-Glutamate + 2 H+ + L-Asparagine | cytosol | 6.3.5.4 | 1590_._343_._peg_._2060 or 1590_._343_._peg_._730 | -
rxn00187_c: L-Glutamate:ammonia ligase (ADP-forming) | ATP + NH3 + L-Glutamate => ADP + Phosphate + L-Glutamine + H+ | cytosol | 6.3.1.2 | 1590_._343_._peg_._1474 | -
rxn00184_c: L-Glutamate:NADP+ oxidoreductase (deaminating) | H2O + NADP + L-Glutamate <=> NADPH + NH3 + 2-Oxoglutarate + H+ | cytosol | 1.4.1.3, 1.4.1.4 | 1590_._343_._peg_._2226 | -
rxn00260_c: L-Aspartate:2-oxoglutarate aminotransferase | 2-Oxoglutarate + L-Aspartate <=> L-Glutamate + Oxaloacetate | cytosol | 2.6.1.1 | 1590_._343_._peg_._1162 or 1590_._343_._peg_._1163 or 1590_._343_._peg_._1339 or 1590_._343_._peg_._1341 or 1590_._343_._peg_._2920 or 1590_._343_._peg_._314 or 1590_._343_._peg_._814 | -
rxn00194_c: L-glutamate 1-carboxy-lyase (4-aminobutanoate-forming) | L-Glutamate + H+ => CO2 + GABA | cytosol | 4.1.1.15 | 1590_._343_._peg_._204 | -
rxn00342_c: L-Asparagine amidohydrolase | H2O + L-Asparagine => NH3 + L-Aspartate | cytosol | 3.5.1.1, 3.5.1.38 | 1590_._343_._peg_._1207 | -
rxn00340_c: L-Aspartate:ammonia ligase (AMP-forming) | ATP + NH3 + L-Aspartate => PPi + AMP + 2 H+ + L-Asparagine | cytosol | 6.3.1.1, 6.3.5.4 | 1590_._343_._peg_._750 | -
rxn01434_c: L-Citrulline:L-aspartate ligase (AMP-forming) | ATP + L-Aspartate + Citrulline <=> PPi + AMP + 2 H+ + L-Argininosuccinate | cytosol | 6.3.4.5 | 1590_._343_._peg_._1752 | -
rxn00802_c: 2-(Nomega-L-arginino)succinate arginine-lyase (fumarate-forming) | L-Argininosuccinate <=> L-Arginine + Fumarate | cytosol | 4.3.2.1 | 1590_._343_._peg_._1751 | -
rxn00347_c: L-Aspartate ammonia-lyase | L-Aspartate <=> NH3 + Fumarate | cytosol | 3.5.1.38, 4.3.1.1 | 1590_._343_._peg_._2721 | -
rxn00508_c: Succinate-semialdehyde:NAD+ oxidoreductase | H2O + NAD + 4-Oxobutanoate => NADH + Succinate + 2 H+ | cytosol | 1.2.1.16, 1.2.1.24 | 1590_._343_._peg_._2055 | -
rxn00113_c: Carbon-dioxide:ammonia ligase (ADP-forming,carbamate-phosphorylating) | H2O + 2 ATP + CO2 + NH3 <=> 2 ADP + Phosphate + 3 H+ + Carbamoylphosphate | cytosol | 6.3.4.16, 6.3.4.16- | 1590_._343_._peg_._1962 | -

Genes: 1590_._343_._peg_._2055, 1590_._343_._peg_._2060, 1590_._343_._peg_._730, 1590_._343_._peg_._1751, 1590_._343_._peg_._1112, 1590_._343_._peg_._750, 1590_._343_._peg_._1474, 1590_._343_._peg_._1962, 1590_._343_._peg_._2226, 1590_._343_._peg_._1162, 1590_._343_._peg_._1163, 1590_._343_._peg_._1339, 1590_._343_._peg_._1341, 1590_._343_._peg_._2920, 1590_._343_._peg_._314, 1590_._343_._peg_._814, 1590_._343_._peg_._204, 1590_._343_._peg_._1752, 1590_._343_._peg_._1207, 1590_._343_._peg_._2721